Cardiolipin Biosynthesis CL(18:2(9Z,12Z)/18:0/18:0/20:5(5Z,8Z,11Z,14Z,17Z)) (PW300654)

Organism: Mus musculus
Category: Metabolic
Propagated by homology from PW218946

Description
Cardiolipin (CL) is an important component of the inner mitochondrial membrane where it constitutes about 20% of the total lipid composition. It is essential for the optimal function of numerous enzymes that are involved in mitochondrial energy metabolism (Wikipedia). Cardiolipin biosynthesis occurs mainly in the mitochondria, but there also exists an alternative synthesis route for CDP-diacylglycerol that takes place in the endoplasmic reticulum. This second route may supplement this pathway. All membrane-localized enzymes are coloured dark green in the image. First, dihydroxyacetone phosphate (or glycerone phosphate) from glycolysis is used by the cytosolic enzyme glycerol-3-phosphate dehydrogenase [NAD(+)] to synthesize sn-glycerol 3-phosphate. Second, the mitochondrial outer membrane enzyme glycerol-3-phosphate acyltransferase esterifies an acyl-group to the sn-1 position of sn-glycerol 3-phosphate to form 1-acyl-sn-glycerol 3-phosphate (lysophosphatidic acid or LPA). Third, the enzyme 1-acyl-sn-glycerol-3-phosphate acyltransferase converts LPA into phosphatidic acid (PA or 1,2-diacyl-sn-glycerol 3-phosphate) by esterifying an acyl-group to the sn-2 position of the glycerol backbone. PA is then transferred to the inner mitochondrial membrane to continue cardiolipin synthesis. Fourth, magnesium-dependent phosphatidate cytidylyltransferase catalyzes the conversion of PA into CDP-diacylglycerol. Fifth, CDP-diacylglycerol--glycerol-3-phosphate 3-phosphatidyltransferase synthesizes phosphatidylglycerophosphate (PGP). Sixth, phosphatidylglycerophosphatase and protein-tyrosine phosphatase dephosphorylates PGP to form phosphatidylglycerol (PG). Last, cardiolipin synthase catalyzes the synthesis of cardiolipin by transferring a phosphatidyl group from a second CDP-diacylglycerol to PG. It requires a divalent metal cation cofactor.

Proteins
Glycerol-3-phosphate dehydrogenase [NAD(+)], cytoplasmic (Gpd1, P13707); Glycerol-3-phosphate dehydrogenase [NAD(+)], cytoplasmic (Gpd1, Q5DTS5); 1-Acyl-sn-glycerol-3-phosphate acyltransferase epsilon (Agpat5, Q9D1E8); 1-acyl-sn-glycerol-3-phosphate acyltransferase epsilon (Agpat5, Q8CGN6); Phosphatidate cytidylyltransferase 2 (Cds2, Q99L43); Phosphatidate cytidylyltransferase 2 (Cds2, Q6NSU1); CDP-diacylglycerol--glycerol-3-phosphate 3-phosphatidyltransferase, mitochondrial (Pgs1, Q8BHF7); CDP-diacylglycerol--glycerol-3-phosphate 3-phosphatidyltransferase, mitochondrial (Pgs1, Q8R4R7); Phosphatidylglycerophosphatase and protein-tyrosine phosphatase 1 (Ptpmt1, Q66GT5); Phosphatidylglycerophosphatase and protein-tyrosine phosphatase 1 (Ptpmt1, Q9D622); Glycerol-3-phosphate acyltransferase; Cardiolipin synthase

Genes in the diagram
Gpam, Crls1

Metabolites
CDP-DG(18:0/20:5(5Z,8Z,11Z,14Z,17Z)); CDP-DG(18:2(9Z,12Z)/18:0); Coenzyme A; Cytidine monophosphate; Cytidine triphosphate; Dihydroxyacetone phosphate; Glycerol 3-phosphate; Hydrogen Ion; Linoleoyl-CoA; LysoPA(18:2(9Z,12Z)/0:0); NAD; NADH; PA(18:2(9Z,12Z)/18:0); PG(16:0/16:0); PGP(18:2(9Z,12Z)/18:0); Phosphate; Pyrophosphate; Stearoyl-CoA; Water

Reactions among these elements
1. Dihydroxyacetone phosphate + NADH => Glycerol 3-phosphate + NAD; catalysed by Glycerol-3-phosphate dehydrogenase [NAD(+)], cytoplasmic (Gpd1)
2. Linoleoyl-CoA + Glycerol 3-phosphate => Coenzyme A + LysoPA(18:2(9Z,12Z)/0:0); catalysed by Glycerol-3-phosphate acyltransferase (Gpam), glycerol-3-phosphate acyltransferase
3. LysoPA(18:2(9Z,12Z)/0:0) + Stearoyl-CoA => PA(18:2(9Z,12Z)/18:0) + Coenzyme A; catalysed by 1-Acyl-sn-glycerol-3-phosphate acyltransferase epsilon (Agpat5)
4. Cytidine triphosphate + PA(18:2(9Z,12Z)/18:0) => Pyrophosphate + CDP-DG(18:2(9Z,12Z)/18:0); catalysed by Phosphatidate cytidylyltransferase 2 (Cds2)
5. CDP-DG(18:2(9Z,12Z)/18:0) + Glycerol 3-phosphate => PGP(18:2(9Z,12Z)/18:0) + Cytidine monophosphate; catalysed by CDP-diacylglycerol--glycerol-3-phosphate 3-phosphatidyltransferase, mitochondrial (Pgs1)